1950545.0 (lanl/friendlyNets): Lysine biosynthesis
Organism: Bacteroidales bacterium UBA4181
11 reactions and 11 genes.
The model file names no subsystems; reactions are grouped by the subsystem or pathway that their identifiers have in BiGG, VMH, KEGG or MetaCyc, so a group may be only a fragment of its pathway.

reaction | equation | compartment | EC | gene rule | PMID
rxn01663_c0: N6-(L-1,3-Dicarboxypropyl)-L-lysine:NADP+ oxidoreductase | NADP + Saccharopine + H2O <=> NADPH + 2-Aminoadipate 6-semialdehyde + L-Glutamate + H+ | cytosol | 1.5.1.10 | MDA3821529.1 | -
rxn03087_c0: N-Succinyl-L-2,6-diaminoheptanedioate:2-oxoglutarate amino-transferase | L-Glutamate + N-Succinyl-L-2-amino-6-oxopimelate => 2-Oxoglutarate + N-Succinyl-L-2,6-diaminopimelate | cytosol | 2.6.1.17 | - | -
rxn01973_c0: N-Succinyl-LL-2,6-diaminoheptanedioate amidohydrolase | N-Succinyl-L-2,6-diaminopimelate + H2O <=> LL-2,6-Diaminopimelate + Succinate | cytosol | 3.5.1.18 | MDA3823618.1 | -
rxn01974_c0: LL-2,6-Diaminoheptanedioate 2-epimerase | LL-2,6-Diaminopimelate => meso-2,6-Diaminopimelate | cytosol | 5.1.1.7 | - | -
rxn02011_c0: UDP-N-acetylmuramoyl-L-alanyl-D-glutamate:(L)-meso-2,6-diaminoheptanedioate gamma-ligase (ADP-forming) | meso-2,6-Diaminopimelate + UDP-N-acetylmuramoyl-L-alanyl-D-glutamate + ATP => UDP-N-acetylmuramoyl-L-alanyl-D-gamma-glutamyl-meso-2-6-diaminopimelate + ADP + Phosphate + H+ | cytosol | 6.3.2.13 | MDA3823565.1 | -
rxn03164_c0: UDP-N-acetylmuramoyl-L-alanyl-D-glutamyl-meso-2,6-diaminoheptanedioate:D-alanyl-D-alanine ligase(ADP-forming) | ATP + Ala-Ala + UDP-N-acetylmuramoyl-L-alanyl-D-gamma-glutamyl-meso-2-6-diaminopimelate => ADP + Phosphate + H+ + UDP-N-acetylmuramoyl-L-alanyl-D-glutamyl-6-carboxy-L-lysyl-D-alanyl- D-alanine | cytosol | 6.3.2.10, 6.3.2.15 | MDA3823062.1 or MDA3821583.1 or MDA3823487.1 | -
rxn00313_c0: meso-2,6-diaminoheptanedioate carboxy-lyase (L-lysine-forming) | H+ + meso-2,6-Diaminopimelate => CO2 + L-Lysine | cytosol | 4.1.1.20 | MDA3823833.1 or MDA3823953.1 or MDA3823576.1 | -
rxn40037_c0: L-aspartate-4-semialdehyde hydro-lyase [adding pyruvate and cyclizing; (2S,4S)-4-hydroxy-2,3,4,5-tetrahydrodipicolinate-forming] | Pyruvate + L-Aspartate4-semialdehyde <=> (2S,4S)-4-Hydroxy-2,3,4,5-tetrahydrodipicolinate + H2O + H+ | cytosol | 4.3.3.7 | MDA3823982.1 | -
rxn03012_c0: rxn03012 | L-2-Amino-6-oxopimelate => H2O + H+ + tetrahydrodipicolinate | cytosol | 3.5.99.- | - | -
rxn03031_c0: Succinyl-CoA:2,3,4,5-tetrahydropyridine-2,6-dicarboxylate N-succinyltransferase | tetrahydrodipicolinate + H2O + Succinyl-CoA => N-Succinyl-L-2-amino-6-oxopimelate + CoA | cytosol | 2.3.1.117 | MDA3822907.1 | -
rxn02929_c0: 2,3,4,5-Tetrahydrodipicolinate:NADP+ oxidoreductase | NADPH + H+ + Dihydrodipicolinate => NADP + tetrahydrodipicolinate | cytosol | 1.3.1.26 | - | -